One subsystem of Path2Models BMID000000142602, a genome-scale metabolic model of Pantoea ananatis PA13: 17 reactions and 9 genes.
The model assigns no subsystems; reactions are grouped by the KEGG pathway of their KEGG reaction, so a group may be only a fragment of its pathway. Arrows are two-way because the pipeline did not curate directions.

1. Pyridoxamine-5'-phosphate:oxygen oxidoreductase (deaminating), EC 1.4.3.5
   H2O + pyridoxamine 5'-phosphate(1-) + dioxygen ⇌ NH4(+) + pyridoxal 5'-phosphate + hydrogen peroxide  (intracellular)
   Genes: pdxH

2. Pyridoxamine:oxygen oxidoreductase (deaminating), EC 1.4.3.5
   H2O + dioxygen + pyridoxaminium(1+) ⇌ NH4(+) + hydrogen peroxide + pyridoxal  (intracellular)
   Genes: pdxH

3. ATP:pyridoxal 5'-phosphotransferase, EC 2.7.1.35
   H(+) + pyridoxal 5'-phosphate + ADP ⇌ ATP + pyridoxal  (intracellular)
   Genes: pdxY

4. Pyridoxine:oxygen oxidoreductase (deaminating), EC 1.1.3.12, 1.4.3.5
   dioxygen + pyridoxine ⇌ hydrogen peroxide + pyridoxal  (intracellular)
   Genes: pdxH

5. Pyridoxine:NADP+ 4-oxidoreductase, EC 1.1.1.65
   H(+) + pyridoxal + NADPH ⇌ pyridoxine + NADP(+)  (intracellular)
   Genes: pdxH

6. ATP:pyridoxine 5'-phosphotransferase, EC 2.7.1.-, 2.7.1.35
   H(+) + pyridoxine 5'-phosphate(2-) + ADP ⇌ ATP + pyridoxine  (intracellular)
   Genes: pdxY

7. pyridoxine-5'-phosphate phosphohydrolase, EC 3.1.3.74
   H2O + pyridoxine 5'-phosphate(2-) ⇌ pyridoxine + phosphate  (intracellular)
   Genes: pdxY

8. pyridoxal-5'-phosphate phosphohydrolase, EC 3.1.3.74
   pyridoxal + phosphate ⇌ pyridoxal 5'-phosphate + H2O  (intracellular)
   Genes: pdxY

9. Pyridoxine 5-phosphate:oxygen oxidoreductase, EC 1.4.3.5
   dioxygen + pyridoxine 5'-phosphate(2-) ⇌ pyridoxal 5'-phosphate + hydrogen peroxide  (intracellular)
   Genes: pdxH

10. ATP:pyridoxal 5'-phosphotransferase, EC 2.7.1.35
   H(+) + pyridoxamine 5'-phosphate(1-) + ADP ⇌ ATP + pyridoxaminium(1+)  (intracellular)
   Genes: pdxY

11. pyridoxamine-5'-phosphate phosphohydrolase, EC 3.1.3.74
   H2O + pyridoxamine 5'-phosphate(1-) ⇌ pyridoxaminium(1+) + phosphate  (intracellular)
   Genes: pdxY

12. pyridoxine 5'-phosphate synthase, EC 2.6.99.2
   H(+) + 2 H2O + pyridoxine 5'-phosphate(2-) + phosphate ⇌ 3-ammonio-2-oxopropyl phosphate(1-) + 1-deoxy-D-xylulose 5-phosphate(2-)  (intracellular)
   Genes: pdxJ

13. O-Phospho-4-hydroxy-L-threonine phospho-lyase (adding water), EC 4.2.3.1
   H2O + 4-(phosphonooxy)-L-threonine ⇌ 4-hydroxy-L-threonine + phosphate  (intracellular)
   Genes: thrC

14. NAD-dependent threonine 4-phosphate dehydrogenase, EC 1.1.1.262
   2 H(+) + NADH(2-) + (2S)-2-amino-3-oxo-4-(phosphonatooxy)butanoate ⇌ 4-(phosphonooxy)-L-threonine + NAD(+)  (intracellular)
   Genes: pdxA or PAGR_RS21900

15. 4-phospho-D-erythronate:NAD+ 2-oxidoreductase, EC 1.1.1.290
   H(+) + NADH(2-) + (R)-3-hydroxy-2-oxo-4-(phosphonatoooxy)butanoate ⇌ 4-O-phosphonato-D-erythronate(3-) + NAD(+)  (intracellular)
   Genes: pdxB

16. D-erythrose 4-phosphate:NAD+ oxidoreductase, EC 1.2.1.72
   H2O + D-erythrose 4-phosphate(2-) + NAD(+) ⇌ 2 H(+) + NADH(2-) + 4-O-phosphonato-D-erythronate(3-)  (intracellular)
   Genes: epd

17. O-Phospho-4-hydroxy-L-threonine:2-oxoglutarate aminotransferase, EC 2.6.1.52
   2-oxoglutarate + 4-(phosphonooxy)-L-threonine ⇌ (R)-3-hydroxy-2-oxo-4-(phosphonatoooxy)butanoate + L-glutamate  (intracellular)
   Genes: serC

Genes: pdxH, pdxY, thrC, pdxA, PAGR_RS21900, serC, pdxB, epd, pdxJ

Subsystem: Vitamin B6 metabolism